One subsystem of AGORA2 Streptococcus agalactiae CCUG 37740, a genome-scale metabolic model of Streptococcus agalactiae CCUG 37740, version 2.01: 8 reactions and 6 genes.

- 2-trans,6-trans,10-trans-geranylgeranyl diphosphate(3-) + Isopentenyl diphosphate => all-trans-Pentaprenyl diphosphate + Diphosphate in the cytosol. geranylgeranyltranstransferase (EC 2.5.1.81), encoded by SAG0063_RS114145.
- Isopentenyl diphosphate + all-trans-Pentaprenyl diphosphate => all-trans-Hexaprenyl diphosphate + Diphosphate in the cytosol. trans-pentaprenyltranstransferase (EC 2.5.1.90), encoded by SAG0063_RS114145.
- all-trans-Hexaprenyl diphosphate + Isopentenyl diphosphate => all-trans-Heptaprenyl diphosphate + Diphosphate in the cytosol. trans-hexaprenyltranstransferase (EC 2.5.1.30), encoded by SAG0063_RS114145 and unknown gene.
- all-trans-Heptaprenyl diphosphate + Isopentenyl diphosphate => all-trans-Octaprenyl diphosphate + Diphosphate in the cytosol. all-trans-Heptaprenyltransferase (EC 2.5.1.90), no gene assigned.
- Dimethylallyl diphosphate + Leachianone G <=> Diphosphate + Sophoraflavanone G in the cytosol. dimethylallyl-diphosphate:leachianone-G 2-dimethylallyltransferase, encoded by SAG0063_RS118995.
- 2-C-methyl-D-erythritol 4-phosphate + CTP + H+ => 4-(cytidine 5-diphospho)-2-C-methyl-D-erythritol + Diphosphate in the cytosol. 2-C-methyl-D-erythritol 4-phosphate cytidylyltransferase (EC 2.7.7.60), encoded by SAG0063_RS111375 or WP_001868335.1.
- 4-(cytidine 5-diphospho)-2-C-methyl-D-erythritol + ATP => 2-phospho-4-(cytidine 5-diphospho)-2-C-methyl-D-erythritol + ADP + H+ in the cytosol. 4-(cytidine 5-diphospho)-2-C-methyl-D-erythritol kinase (EC 2.7.1.148), encoded by SAG0063_RS116750.
- H2O + O2 + Prenyl-L-cysteine => L-cysteine + Hydrogen peroxide + Prenal in the cytosol. S-prenyl-L-cysteine:oxygen oxidoreductase, encoded by WP_000438899.1.

Genes: SAG0063_RS116750, SAG0063_RS114145, SAG0063_RS118995, SAG0063_RS111375, WP_001868335.1, WP_000438899.1

Subsystem: Terpenoid backbone biosynthesis